One subsystem of AGORA2 Burkholderia cenocepacia PC184, a genome-scale metabolic model of Burkholderia cenocepacia PC184, version 2.01: 4 reactions and 7 genes.

reaction | equation | compartment | EC | gene rule | PMID
Diphosphomevalonate Decarboxylase, Cytosol | (R)-5-Diphosphomevalonate + ATP → ADP + CO2 + Isopentenyl diphosphate + phosphate | cytosol | - | WP_012327607.1 | -
(2E,6E)-farnesyl-diphosphate diphosphate-lyase(alpha-farnesene-forming) | Farnesyl diphosphate ⇌ alpha-Farnesene + Diphosphate | cytosol | - | WP_006476200.1 or BCPG_RS01805 | -
Hydroxymethylglutaryl CoA reductase (ir) | 2 H+ + Hydroxymethylglutaryl-CoA + 2 NADH → CoA + (R)-mevalonate + 2 NAD+ | cytosol | 1.1.1.88 | BCPG_RS21310 | -
Mevalonate Kinase (ATP) Cytosol | ATP + (R)-mevalonate → (R)-5-phosphonatomevalonate(3-) + ADP + H+ | cytosol | - | BCPG_RS11585 or BCPG_RS01410 or BCPG_RS09620 | -

Subsystem: Squalene and cholesterol synthesis